bin35.fa_assembly.RAST.mdl (vicru93/Community-scale-metabolic-modelling-in-AD): Transport
Organism: an organism or community that the file does not name
51 reactions and 56 genes.
The model file names no subsystems; reactions are grouped by the subsystem or pathway that their identifiers have in BiGG, VMH, KEGG or MetaCyc, so a group may be only a fragment of its pathway.

- H2O [cytosol] + ATP [cytosol] + Pb [cytosol] => ADP [cytosol] + Phosphate [cytosol] + H+ [cytosol] + Pb [extracellular space]. Lead (Pb+2) ABC transporter, encoded by bin35.fa_assembly.RAST.CDS.1286 and bin35.fa_assembly.RAST.CDS.230 and bin35.fa_assembly.RAST.CDS.378 and bin35.fa_assembly.RAST.CDS.1848 and bin35.fa_assembly.RAST.CDS.1829. MetaNetX MNXR136339.
- H2O [cytosol] + ATP [cytosol] + Xylose [extracellular space] => ADP [cytosol] + Phosphate [cytosol] + H+ [cytosol] + Xylose [cytosol]. D-xylose transport via ABC system, encoded by bin35.fa_assembly.RAST.CDS.552. MetaNetX MNXR142132.
- H+ [extracellular space] + Xylose [extracellular space] <=> H+ [cytosol] + Xylose [cytosol]. D-xylose transport in via proton symport, encoded by bin35.fa_assembly.RAST.CDS.678_mRNA and bin35.fa_assembly.RAST.CDS.678. MetaNetX MNXR142141.
- H2O [cytosol] + ATP [cytosol] + L-alanylglycine [extracellular space] => ADP [cytosol] + Phosphate [cytosol] + H+ [cytosol] + L-alanylglycine [cytosol]. oligopeptide-transporting ATPase (EC 3.6.3.23), encoded by bin35.fa_assembly.RAST.CDS.1163_mRNA and bin35.fa_assembly.RAST.CDS.1163. MetaNetX MNXR97475.
- H2O [cytosol] + ATP [cytosol] + ala-L-Thr-L [extracellular space] => ADP [cytosol] + Phosphate [cytosol] + H+ [cytosol] + ala-L-Thr-L [cytosol]. Dipeptide transport via ABC system (ala-thr) (EC 3.A.1.5.-), encoded by bin35.fa_assembly.RAST.CDS.1163_mRNA and bin35.fa_assembly.RAST.CDS.1163. MetaNetX MNXR97478.
- PPi [cytosol] + H+ [cytosol] => PPi [extracellular space] + H+ [extracellular space]. phosphate ABC transporter permease protein, encoded by bin35.fa_assembly.RAST.CDS.895_mRNA and bin35.fa_assembly.RAST.CDS.895. MetaNetX MNXR136581.
- H2O [cytosol] + ATP [cytosol] + ala-L-glu-L [extracellular space] => ADP [cytosol] + Phosphate [cytosol] + H+ [cytosol] + ala-L-glu-L [cytosol]. Dipeptide transport via ABC system (ala-glu) (EC 3.A.1.5.-), encoded by bin35.fa_assembly.RAST.CDS.1163_mRNA and bin35.fa_assembly.RAST.CDS.1163. MetaNetX MNXR97474.
- H2O [cytosol] + ATP [cytosol] + L-Leucine [extracellular space] => ADP [cytosol] + Phosphate [cytosol] + H+ [cytosol] + L-Leucine [cytosol]. nonpolar-amino-acid-transporting ATPase (EC 3.6.3.22), encoded by bin35.fa_assembly.RAST.CDS.1067 and bin35.fa_assembly.RAST.CDS.859_mRNA and bin35.fa_assembly.RAST.CDS.1067_mRNA and bin35.fa_assembly.RAST.CDS.1065 and bin35.fa_assembly.RAST.CDS.1068 and bin35.fa_assembly.RAST.CDS.860 and bin35.fa_assembly.RAST.CDS.1066_mRNA and bin35.fa_assembly.RAST.CDS.1066 and bin35.fa_assembly.RAST.CDS.1068_mRNA and bin35.fa_assembly.RAST.CDS.861 and bin35.fa_assembly.RAST.CDS.1069 and bin35.fa_assembly.RAST.CDS.1065_mRNA and bin35.fa_assembly.RAST.CDS.858_mRNA and bin35.fa_assembly.RAST.CDS.1069_mRNA and bin35.fa_assembly.RAST.CDS.858 and bin35.fa_assembly.RAST.CDS.859 and bin35.fa_assembly.RAST.CDS.861_mRNA and bin35.fa_assembly.RAST.CDS.860_mRNA. MetaNetX MNXR101054.
- H2O [cytosol] + ATP [cytosol] + Cys-Gly [extracellular space] => ADP [cytosol] + Phosphate [cytosol] + H+ [cytosol] + Cys-Gly [cytosol]. oligopeptide-transporting ATPase (EC 3.6.3.23), encoded by bin35.fa_assembly.RAST.CDS.1163_mRNA and bin35.fa_assembly.RAST.CDS.1163 and bin35.fa_assembly.RAST.CDS.1597 and bin35.fa_assembly.RAST.CDS.1597_mRNA. MetaNetX MNXR96656.
- H2O [cytosol] + ATP [cytosol] + Gly-Met [extracellular space] => ADP [cytosol] + Phosphate [cytosol] + H+ [cytosol] + Gly-Met [cytosol]. oligopeptide-transporting ATPase (EC 3.6.3.23), encoded by bin35.fa_assembly.RAST.CDS.1163_mRNA and bin35.fa_assembly.RAST.CDS.1163. MetaNetX MNXR97469.
- H2O [cytosol] + ATP [cytosol] + Zn2+ [extracellular space] => ADP [cytosol] + Phosphate [cytosol] + Zn2+ [cytosol] + H+ [cytosol]. zinc transport via ABC system (EC 3.A.1.15.-, 7.2.2.s), encoded by bin35.fa_assembly.RAST.CDS.1272_mRNA and bin35.fa_assembly.RAST.CDS.1272 and bin35.fa_assembly.RAST.CDS.1271 and bin35.fa_assembly.RAST.CDS.1271_mRNA. Rhea 29796; MetaNetX MNXR105281.
- H2O [cytosol] + ATP [cytosol] + ala-L-asp-L [extracellular space] => ADP [cytosol] + Phosphate [cytosol] + H+ [cytosol] + ala-L-asp-L [cytosol]. oligopeptide-transporting ATPase (EC 3.6.3.23), encoded by bin35.fa_assembly.RAST.CDS.1163_mRNA and bin35.fa_assembly.RAST.CDS.1163. MetaNetX MNXR97467.
- H2O [cytosol] + ATP [cytosol] + Gly-Phe [extracellular space] => ADP [cytosol] + Phosphate [cytosol] + H+ [cytosol] + Gly-Phe [cytosol]. Gly-Phe ABC transporters (EC 3.A.1.5.-), encoded by bin35.fa_assembly.RAST.CDS.1163_mRNA and bin35.fa_assembly.RAST.CDS.1163. MetaNetX MNXR137160.
- H2O [cytosol] + ATP [cytosol] + Butyro-betaine [extracellular space] => ADP [cytosol] + Phosphate [cytosol] + H+ [cytosol] + Butyro-betaine [cytosol]. Butyro-betaine ABC transport, encoded by bin35.fa_assembly.RAST.CDS.1658 and bin35.fa_assembly.RAST.CDS.1658_mRNA. MetaNetX MNXR134809.
- H2O [cytosol] + ATP [cytosol] + Gly-Cys [extracellular space] => ADP [cytosol] + Phosphate [cytosol] + H+ [cytosol] + Gly-Cys [cytosol]. Gly-Cys ABC transporters (EC 3.A.1.5.-), encoded by bin35.fa_assembly.RAST.CDS.1393 and bin35.fa_assembly.RAST.CDS.1163 and bin35.fa_assembly.RAST.CDS.1163_mRNA and bin35.fa_assembly.RAST.CDS.1392. MetaNetX MNXR137158.
- H2O [cytosol] + ATP [cytosol] + Gly-Gln [extracellular space] => ADP [cytosol] + Phosphate [cytosol] + H+ [cytosol] + Gly-Gln [cytosol]. oligopeptide-transporting ATPase (EC 3.6.3.23), encoded by bin35.fa_assembly.RAST.CDS.1163_mRNA and bin35.fa_assembly.RAST.CDS.1163. MetaNetX MNXR97480.
- H2O [cytosol] + ATP [cytosol] + Vitamin B12r [extracellular space] => ADP [cytosol] + Phosphate [cytosol] + H+ [cytosol] + Vitamin B12r [cytosol]. ATP phosphohydrolase (vitamin B12-importing) (EC 3.6.3.33), encoded by bin35.fa_assembly.RAST.CDS.218 and bin35.fa_assembly.RAST.CDS.218_mRNA. MetaNetX MNXR96474.
- H2O [cytosol] + ATP [cytosol] + Maltose [extracellular space] => ADP [cytosol] + Phosphate [cytosol] + H+ [cytosol] + Maltose [cytosol]. Maltose-ABC transport (EC 3.6.3.19, 3.6.3.18), encoded by bin35.fa_assembly.RAST.CDS.360 and bin35.fa_assembly.RAST.CDS.360_mRNA.
- H2O [cytosol] + ATP [cytosol] + Gly-Tyr [extracellular space] => ADP [cytosol] + Phosphate [cytosol] + H+ [cytosol] + Gly-Tyr [cytosol]. Gly-Try ABC transporters (EC 3.A.1.5.-), encoded by bin35.fa_assembly.RAST.CDS.1163_mRNA and bin35.fa_assembly.RAST.CDS.1163. MetaNetX MNXR137161.
- H2O [cytosol] + ATP [cytosol] + L-Proline [extracellular space] => ADP [cytosol] + Phosphate [cytosol] + H+ [cytosol] + L-Proline [cytosol]. nonpolar-amino-acid-transporting ATPase (EC 3.6.3.22), encoded by bin35.fa_assembly.RAST.CDS.1659 and bin35.fa_assembly.RAST.CDS.1659_mRNA. MetaNetX MNXR103210.
- H2O [cytosol] + ATP [cytosol] + ARSENOBETAINE [extracellular space] => ADP [cytosol] + Phosphate [cytosol] + H+ [cytosol] + ARSENOBETAINE [cytosol]. arsenobetaine transport in via ABC system, encoded by bin35.fa_assembly.RAST.CDS.1658 and bin35.fa_assembly.RAST.CDS.1658_mRNA. MetaNetX MNXR134963.
- H2O [cytosol] + ATP [cytosol] + Ala-Leu [extracellular space] => ADP [cytosol] + Phosphate [cytosol] + H+ [cytosol] + Ala-Leu [cytosol]. oligopeptide-transporting ATPase (EC 3.6.3.23), encoded by bin35.fa_assembly.RAST.CDS.1163_mRNA and bin35.fa_assembly.RAST.CDS.1163. MetaNetX MNXR97477.
- H2O [cytosol] + ATP [cytosol] + gly-asp-L [extracellular space] => ADP [cytosol] + Phosphate [cytosol] + H+ [cytosol] + gly-asp-L [cytosol]. oligopeptide-transporting ATPase (EC 3.6.3.23), encoded by bin35.fa_assembly.RAST.CDS.1163_mRNA and bin35.fa_assembly.RAST.CDS.1163. MetaNetX MNXR97471.
- Phosphate [extracellular space] + 3 Na+ [extracellular space] => Phosphate [cytosol] + 3 Na+ [cytosol]. phosphate transport in/out via three Na+ symporter (EC 2.A.58.-.-), encoded by bin35.fa_assembly.RAST.CDS.1544_mRNA and bin35.fa_assembly.RAST.CDS.1544. MetaNetX MNXR102874.
- H2O [cytosol] + ATP [cytosol] + gly-pro-L [extracellular space] => ADP [cytosol] + Phosphate [cytosol] + H+ [cytosol] + gly-pro-L [cytosol]. Dipeptide transport via ABC system (gly-pro-L) (EC 3.A.1.5.-), encoded by bin35.fa_assembly.RAST.CDS.1163_mRNA and bin35.fa_assembly.RAST.CDS.1163. MetaNetX MNXR97472.
- H2O [cytosol] + ATP [cytosol] + Gly-Leu [extracellular space] => ADP [cytosol] + Phosphate [cytosol] + H+ [cytosol] + Gly-Leu [cytosol]. Gly-Leu ABC transporters (EC 3.A.1.5.-), encoded by bin35.fa_assembly.RAST.CDS.1163_mRNA and bin35.fa_assembly.RAST.CDS.1163. MetaNetX MNXR137159.
- H2O [cytosol] + ATP [cytosol] + L-Isoleucine [extracellular space] => ADP [cytosol] + Phosphate [cytosol] + H+ [cytosol] + L-Isoleucine [cytosol]. nonpolar-amino-acid-transporting ATPase (EC 3.6.3.22), encoded by bin35.fa_assembly.RAST.CDS.1067 and bin35.fa_assembly.RAST.CDS.1067_mRNA and bin35.fa_assembly.RAST.CDS.1065 and bin35.fa_assembly.RAST.CDS.1068 and bin35.fa_assembly.RAST.CDS.860 and bin35.fa_assembly.RAST.CDS.1066_mRNA and bin35.fa_assembly.RAST.CDS.1066 and bin35.fa_assembly.RAST.CDS.1068_mRNA and bin35.fa_assembly.RAST.CDS.861 and bin35.fa_assembly.RAST.CDS.1069 and bin35.fa_assembly.RAST.CDS.1065_mRNA and bin35.fa_assembly.RAST.CDS.858_mRNA and bin35.fa_assembly.RAST.CDS.1069_mRNA and bin35.fa_assembly.RAST.CDS.858 and bin35.fa_assembly.RAST.CDS.861_mRNA and bin35.fa_assembly.RAST.CDS.860_mRNA. MetaNetX MNXR100821.
- H2O [cytosol] + ATP [cytosol] + Vitamin B12 [extracellular space] => ADP [cytosol] + Phosphate [cytosol] + H+ [cytosol] + Vitamin B12 [cytosol]. Vitamin ABC transport, encoded by bin35.fa_assembly.RAST.CDS.218 and bin35.fa_assembly.RAST.CDS.218_mRNA. MetaNetX MNXR125940.
- H2O [cytosol] + ATP [cytosol] + gly-glu-L [extracellular space] => ADP [cytosol] + Phosphate [cytosol] + H+ [cytosol] + gly-glu-L [cytosol]. Dipeptide transport via ABC system (gly-glu), encoded by bin35.fa_assembly.RAST.CDS.1163_mRNA and bin35.fa_assembly.RAST.CDS.1163. MetaNetX MNXR97468.
- H2O [cytosol] + ATP [cytosol] + Ala-Gln [extracellular space] => ADP [cytosol] + Phosphate [cytosol] + H+ [cytosol] + Ala-Gln [cytosol]. oligopeptide-transporting ATPase (EC 3.6.3.23), encoded by bin35.fa_assembly.RAST.CDS.1163_mRNA and bin35.fa_assembly.RAST.CDS.1163. MetaNetX MNXR97473.
- H2O [cytosol] + ATP [cytosol] + met-L-ala-L [extracellular space] => ADP [cytosol] + Phosphate [cytosol] + H+ [cytosol] + met-L-ala-L [cytosol]. Dipeptide transport via ABC system (met-ala) (EC 3.A.1.5.-), encoded by bin35.fa_assembly.RAST.CDS.1163_mRNA and bin35.fa_assembly.RAST.CDS.1163. MetaNetX MNXR97470.
- H2O [cytosol] + ATP [cytosol] + gly-asn-L [extracellular space] => ADP [cytosol] + Phosphate [cytosol] + H+ [cytosol] + gly-asn-L [cytosol]. Dipeptide transport via ABC system (gly-asn) (EC 3.A.1.5.-), encoded by bin35.fa_assembly.RAST.CDS.1163_mRNA and bin35.fa_assembly.RAST.CDS.1163. MetaNetX MNXR97479.
- H2O [cytosol] + ATP [cytosol] + Ala-His [extracellular space] => ADP [cytosol] + Phosphate [cytosol] + H+ [cytosol] + Ala-His [cytosol]. oligopeptide-transporting ATPase (EC 3.6.3.23), encoded by bin35.fa_assembly.RAST.CDS.1163_mRNA and bin35.fa_assembly.RAST.CDS.1163. MetaNetX MNXR142137.
- L-Lysine [cytosol] + H+ [extracellular space] => L-Lysine [extracellular space] + H+ [cytosol]. L-lysine transport out via proton antiport reversible, encoded by bin35.fa_assembly.RAST.CDS.1150 and bin35.fa_assembly.RAST.CDS.1150_mRNA. MetaNetX MNXR101267.
- Formate [cytosol] + 3 H+ [cytosol] + 2 Cytochrome c3+ [cytosol] => CO2 [cytosol] + H+ [extracellular space] + 2 Cytochrome c2+ [cytosol]. sul00010_c, encoded by bin35.fa_assembly.RAST.CDS.1925_mRNA and bin35.fa_assembly.RAST.CDS.1928 and bin35.fa_assembly.RAST.CDS.1929 and bin35.fa_assembly.RAST.CDS.1927_mRNA and bin35.fa_assembly.RAST.CDS.1925 and bin35.fa_assembly.RAST.CDS.1927.
- H+ [extracellular space] + Tetrathionate [extracellular space] <=> H+ [cytosol] + Tetrathionate [cytosol]. Tetrathionate transport in via proton symport, no gene assigned. MetaNetX MNXR135015.
- H2O [cytosol] + ATP [cytosol] + fe3 [extracellular space] => ADP [cytosol] + Phosphate [cytosol] + H+ [cytosol] + fe3 [cytosol]. ATP phosphohydrolase (ferric-ion-transporting) (EC 3.6.3.30), no gene assigned. Rhea 12333; MetaNetX MNXR99525.
- n-Butanol [cytosol] <=> n-Butanol [extracellular space]. TrnRxn_cpd03662, no gene assigned.
- H+ [extracellular space] + D-Lactate [extracellular space] <=> H+ [cytosol] + D-Lactate [cytosol]. D-lactate transport via proton symport (periplasm), no gene assigned. MetaNetX MNXR97838.
- H+ [extracellular space] + Nitrite [extracellular space] => Nitrite [cytosol] + H+ [cytosol]. nitrite transport in via proton symport, reversible, no gene assigned. MetaNetX MNXR101984.
- H+ [extracellular space] + 4-Hydroxybenzoate [extracellular space] => 4-Hydroxybenzoate [cytosol] + H+ [cytosol]. 4-Hydroxybenzoate transport via proton symport, no gene assigned. MetaNetX MNXR105109.
- AMP [extracellular space] + H+ [extracellular space] => AMP [cytosol] + H+ [cytosol]. AMP transport in/out via proton symport, no gene assigned. MetaNetX MNXR95831.
- CoA [extracellular space] => CoA [cytosol]. CoA transporter, no gene assigned. MetaNetX MNXR96815.
- GSH [extracellular space] + H+ [extracellular space] => GSH [cytosol] + H+ [cytosol]. Glutathione transport via proton symport, no gene assigned. MetaNetX MNXR137062.
- H+ [extracellular space] + Riboflavin [extracellular space] => H+ [cytosol] + Riboflavin [cytosol]. riboflavin transport in via proton symport, no gene assigned. MetaNetX MNXR104030.
- H+ [extracellular space] + Mg [extracellular space] + Isocitrate [extracellular space] => H+ [cytosol] + Mg [cytosol] + Isocitrate [cytosol]. isocitrate transport in via Mg complex, no gene assigned. MetaNetX MNXR100786.
- H2O [cytosol] + ATP [cytosol] + Mn2+ [extracellular space] => ADP [cytosol] + Phosphate [cytosol] + Mn2+ [cytosol] + H+ [cytosol]. ABC-type manganese permease complex (EC 3.6.3.35), no gene assigned. Rhea 17366; MetaNetX MNXR101680.
- H+ [extracellular space] + Folate [extracellular space] => H+ [cytosol] + Folate [cytosol]. folate transport via proton simport, no gene assigned. MetaNetX MNXR99612.
- H+ [extracellular space] + GMP [extracellular space] => H+ [cytosol] + GMP [cytosol]. GMP transport via proton symport, no gene assigned. MetaNetX MNXR100385.
- H2O [cytosol] + ATP [cytosol] + Cu2+ [extracellular space] => ADP [cytosol] + Phosphate [cytosol] + Cu2+ [cytosol] + H+ [cytosol]. Copper transport via ABC system, encoded by bin35.fa_assembly.RAST.CDS.1286 and bin35.fa_assembly.RAST.CDS.230 and bin35.fa_assembly.RAST.CDS.378 and bin35.fa_assembly.RAST.CDS.1848 and bin35.fa_assembly.RAST.CDS.1829. MetaNetX MNXR96952.
- H2O [cytosol] + ATP [cytosol] + Cu2+ [cytosol] => ADP [cytosol] + Phosphate [cytosol] + Cu2+ [extracellular space] + H+ [cytosol]. Copper-transporting ATPase (EC 3.6.3.4, 3.6.3.-), encoded by bin35.fa_assembly.RAST.CDS.1286 and bin35.fa_assembly.RAST.CDS.230 and bin35.fa_assembly.RAST.CDS.378 and bin35.fa_assembly.RAST.CDS.1848 and bin35.fa_assembly.RAST.CDS.1829. MetaNetX MNXR96950.

Genes: bin35.fa_assembly.RAST.CDS.1286, bin35.fa_assembly.RAST.CDS.230, bin35.fa_assembly.RAST.CDS.378, bin35.fa_assembly.RAST.CDS.1848, bin35.fa_assembly.RAST.CDS.1829, bin35.fa_assembly.RAST.CDS.552, bin35.fa_assembly.RAST.CDS.1163_mRNA, bin35.fa_assembly.RAST.CDS.1163, bin35.fa_assembly.RAST.CDS.895_mRNA, bin35.fa_assembly.RAST.CDS.895, bin35.fa_assembly.RAST.CDS.1067, bin35.fa_assembly.RAST.CDS.859_mRNA, bin35.fa_assembly.RAST.CDS.1067_mRNA, bin35.fa_assembly.RAST.CDS.1065, bin35.fa_assembly.RAST.CDS.1068, bin35.fa_assembly.RAST.CDS.860, bin35.fa_assembly.RAST.CDS.1066_mRNA, bin35.fa_assembly.RAST.CDS.1066, bin35.fa_assembly.RAST.CDS.1068_mRNA, bin35.fa_assembly.RAST.CDS.861, bin35.fa_assembly.RAST.CDS.1069, bin35.fa_assembly.RAST.CDS.1065_mRNA, bin35.fa_assembly.RAST.CDS.858_mRNA, bin35.fa_assembly.RAST.CDS.1069_mRNA, bin35.fa_assembly.RAST.CDS.858, bin35.fa_assembly.RAST.CDS.859, bin35.fa_assembly.RAST.CDS.861_mRNA, bin35.fa_assembly.RAST.CDS.860_mRNA, bin35.fa_assembly.RAST.CDS.1597, bin35.fa_assembly.RAST.CDS.1597_mRNA, bin35.fa_assembly.RAST.CDS.1272_mRNA, bin35.fa_assembly.RAST.CDS.1272, bin35.fa_assembly.RAST.CDS.1271, bin35.fa_assembly.RAST.CDS.1271_mRNA, bin35.fa_assembly.RAST.CDS.678_mRNA, bin35.fa_assembly.RAST.CDS.678, bin35.fa_assembly.RAST.CDS.1658, bin35.fa_assembly.RAST.CDS.1658_mRNA, bin35.fa_assembly.RAST.CDS.1393, bin35.fa_assembly.RAST.CDS.1392, bin35.fa_assembly.RAST.CDS.218, bin35.fa_assembly.RAST.CDS.218_mRNA, bin35.fa_assembly.RAST.CDS.360, bin35.fa_assembly.RAST.CDS.360_mRNA, bin35.fa_assembly.RAST.CDS.1659, bin35.fa_assembly.RAST.CDS.1659_mRNA, bin35.fa_assembly.RAST.CDS.1544_mRNA, bin35.fa_assembly.RAST.CDS.1544, bin35.fa_assembly.RAST.CDS.1150, bin35.fa_assembly.RAST.CDS.1150_mRNA, bin35.fa_assembly.RAST.CDS.1925_mRNA, bin35.fa_assembly.RAST.CDS.1928, bin35.fa_assembly.RAST.CDS.1929, bin35.fa_assembly.RAST.CDS.1927_mRNA, bin35.fa_assembly.RAST.CDS.1925, bin35.fa_assembly.RAST.CDS.1927